# Proteasome - Methanothermobacter sp. MT-2
KEGG pathway metz03050
Organism: Methanothermobacter sp. MT-2 (Prokaryotes > Archaea > Methanobacteriota > Methanothermobacter)
Derived from the reference map by orthology, which does not show that the pathway is active here.
Class: Genetic Information Processing > Folding, sorting and degradation

The proteasome is a protein-destroying apparatus involved in many essential cellular functions, such as regulation of cell cycle, cell differentiation, signal transduction pathways, antigen processing for appropriate immune responses, stress signaling, inflammatory responses, and apoptosis. It is capable of degrading a variety of cellular proteins in a rapid and timely fashion and most substrate proteins are modified by ubiquitin before their degradation by the proteasome. The proteasome is a large protein complex consisting of a proteolytic core called the 20S particle and ancillary factors that regulate its activity in various ways. The most common form is the 26S proteasome containing one 20S core particle and two 19S regulatory particles that enable the proteasome to degrade ubiquitinated proteins by an ATP-dependent mechanism. Another form is the immunoproteasome containing two 11S regulatory particles, PA28 alpha and PA28 beta, which are induced by interferon gamma under the conditions of intensified immune response. Other regulatory particles include PA28 gamma and PA200. Although PA28 gamma also belongs to a family of activators of the 20S proteasome, it is localized within the nucleus and forms a homoheptamer. PA28 gamma has been implicated in the regulation of cell cycle progression and apoptosis. PA200 has been identified as a large nuclear protein that stimulates proteasomal hydrolysis of peptides.

## Genes
  METMT2_0575: proteasome-activating nucleotidase [K03420]
  METMT2_0358: proteasome, subunit alpha [K03432; EC 3.4.25.1]
  METMT2_1204: proteasome, subunit beta [K03433; EC 3.4.25.1]
